A KEGG organism pathway
Organism: Anaeromyxobacter sp. K (Prokaryotes > Bacteria > Myxococcota > Anaeromyxobacter)
Derived from the reference map by orthology, which does not show that the pathway is active here.
Only part of this genome's gene assignments is listed here.

## Reactions
  Phosphoenolpyruvate + D-Erythrose 4-phosphate => 2-Dehydro-3-deoxy-D-arabino-heptonate 7-phosphate. Phosphoenolpyruvate + D-Erythrose 4-phosphate + H2O <=> 2-Dehydro-3-deoxy-D-arabino-heptonate 7-phosphate + Orthophosphate (R01826, EC 2.5.1.54). Catalysed by 3-deoxy-7-phosphoheptulonate synthase: AnaeK_3041.
  N-(5-Phospho-D-ribosyl)anthranilate <=> 1-(2-Carboxyphenylamino)-1-deoxy-D-ribulose 5-phosphate (R03509, EC 5.3.1.24). Catalysed by phosphoribosylanthranilate isomerase: AnaeK_4172.
  1-(2-Carboxyphenylamino)-1-deoxy-D-ribulose 5-phosphate <=> Indoleglycerol phosphate. 1-(2-Carboxyphenylamino)-1-deoxy-D-ribulose 5-phosphate <=> Indoleglycerol phosphate + CO2 + H2O (R03508, EC 4.1.1.48). Catalysed by indole-3-glycerol phosphate synthase: AnaeK_4171.
  Phenylpyruvate <=> L-Phenylalanine. L-Phenylalanine + 2-Oxoglutarate <=> Phenylpyruvate + L-Glutamate (R00694, EC 2.6.1.1). Catalysed by aspartate aminotransferase: AnaeK_2116; aspartate aminotransferase: AnaeK_1558.
  3-(4-Hydroxyphenyl)pyruvate <=> L-Tyrosine. L-Tyrosine + 2-Oxoglutarate <=> 3-(4-Hydroxyphenyl)pyruvate + L-Glutamate (R00734, EC 2.6.1.1). Catalysed by aspartate aminotransferase: AnaeK_2116; aspartate aminotransferase: AnaeK_1558.

Name of this pathway: Phenylalanine, tyrosine and tryptophan biosynthesis - Anaeromyxobacter sp. K
KEGG pathway ank00400
Class: Metabolism > Amino acid metabolism

## Modules complete in this genome
  Tryptophan biosynthesis, chorismate => tryptophan (M00023)
